Model Exported from COBRA Toolbox (hongzhonglu/yeast_GEM_multi_omics_analysis): Glycerolipid metabolism (part 1 of 2)
Organism: Saccharomyces cerevisiae S288C
170 reactions and 18 genes.

reaction | equation | compartment | EC | gene rule | PMID
r_0164: alcohol dehydrogenase (glycerol, NADP) | D-glyceraldehyde + H+ + NADPH → glycerol + NADP(+) | cytoplasm | - | YPR1 or GRE3 | -
r_0354: dihydroxyacetone kinase | ATP + glycerone → ADP + dihydroxyacetone phosphate + H+ | cytoplasm | - | DAK2 or DAK1 | -
r_0489: glycerol-3-phosphatase | glycerol 3-phosphate + H2O → glycerol + phosphate | cytoplasm | - | GPP2 or GPP1 | -
r_2308: glycerol-3-phosphate acyltransferase (16:0), ER membrane | 2 H+ + palmitoyl-CoA + glycerol 3-phosphate → CoA + 1-acyl-sn-glycerol 3-phosphate (16:0) | cytoplasm | - | SCT1 or GPT2 | -
r_2332: 1-acyl-sn-glycerol-3-phosphate acyltransferase (1-16:0, 2-16:1), ER membrane | palmitoleoyl-CoA(4-) + 1-acyl-sn-glycerol 3-phosphate (16:0) → CoA + phosphatidate (1-16:0, 2-16:1) | cytoplasm | - | ALE1 | -
r_2309: glycerol-3-phosphate acyltransferase (16:1), ER membrane | 2 H+ + palmitoleoyl-CoA(4-) + glycerol 3-phosphate → CoA + 1-acyl-sn-glycerol 3-phosphate (16:1) | cytoplasm | - | SCT1 or GPT2 | -
r_2334: 1-acyl-sn-glycerol-3-phosphate acyltransferase (1-16:1, 2-16:1), ER membrane | palmitoleoyl-CoA(4-) + 1-acyl-sn-glycerol 3-phosphate (16:1) → CoA + phosphatidate (1-16:1, 2-16:1) | cytoplasm | - | ALE1 | -
r_2346: PA phosphatase (1-16:1, 2-16:1), ER membrane | H2O + phosphatidate (1-16:1, 2-16:1) → 2 H+ + phosphate + diglyceride (1-16:1, 2-16:1) | cytoplasm | - | PAH1 | -
r_2378: diacylglycerol acyltransferase (1-16:1, 2-16:1, 3-16:1), ER membrane | palmitoleoyl-CoA(4-) + diglyceride (1-16:1, 2-16:1) → CoA + triglyceride (1-16:1, 2-16:1, 3-16:1) | cytoplasm | - | ARE1 or ARE2 or DGA1 | -
r_2892: PE (1-16:0, 2-16:1) diacylglycerol (1-16:1, 2-16:1) acyltransferase, ER membrane | diglyceride (1-16:1, 2-16:1) + phosphatidylethanolamine (1-16:0, 2-16:1) ⇌ triglyceride (1-16:1, 2-16:1, 3-16:1) + 1-acylglycerophosphoethanolamine (16:0) | cytoplasm | - | LRO1 | -
r_2893: PE (1-16:1, 2-16:1) diacylglycerol (1-16:1, 2-16:1) acyltransferase, ER membrane | diglyceride (1-16:1, 2-16:1) + phosphatidylethanolamine (1-16:1, 2-16:1) ⇌ triglyceride (1-16:1, 2-16:1, 3-16:1) + 1-acylglycerophosphoethanolamine (16:1) | cytoplasm | - | LRO1 | -
r_2894: PE (1-18:0, 2-16:1) diacylglycerol (1-16:1, 2-16:1) acyltransferase, ER membrane | diglyceride (1-16:1, 2-16:1) + phosphatidylethanolamine (1-18:0, 2-16:1) ⇌ triglyceride (1-16:1, 2-16:1, 3-16:1) + 1-acylglycerophosphoethanolamine (18:0) | cytoplasm | - | LRO1 | -
r_2895: PE (1-18:1, 2-16:1) diacylglycerol (1-16:1, 2-16:1) acyltransferase, ER membrane | diglyceride (1-16:1, 2-16:1) + phosphatidylethanolamine (1-18:1, 2-16:1) ⇌ triglyceride (1-16:1, 2-16:1, 3-16:1) + 1-acylglycerophosphoethanolamine (18:1) | cytoplasm | - | LRO1 | -
r_2956: PC (1-16:0, 2-16:1) diacylglycerol (1-16:1, 2-16:1) acyltransferase, ER membrane | diglyceride (1-16:1, 2-16:1) + phosphatidylcholine (1-16:0, 2-16:1) ⇌ triglyceride (1-16:1, 2-16:1, 3-16:1) + 1-acylglycerophosphocholine (16:0) | cytoplasm | - | LRO1 | -
r_2957: PC (1-16:1, 2-16:1) diacylglycerol (1-16:1, 2-16:1) acyltransferase, ER membrane | diglyceride (1-16:1, 2-16:1) + phosphatidylcholine (1-16:1, 2-16:1) ⇌ triglyceride (1-16:1, 2-16:1, 3-16:1) + 1-acylglycerophosphocholine (16:1) | cytoplasm | - | LRO1 | -
r_2958: PC (1-18:0, 2-16:1) diacylglycerol (1-16:1, 2-16:1) acyltransferase, ER membrane | diglyceride (1-16:1, 2-16:1) + phosphatidylcholine (1-18:0, 2-16:1) ⇌ triglyceride (1-16:1, 2-16:1, 3-16:1) + 1-acylglycerophosphocholine (18:0) | cytoplasm | - | LRO1 | -
r_2959: PC (1-18:1, 2-16:1) diacylglycerol (1-16:1, 2-16:1) acyltransferase, ER membrane | diglyceride (1-16:1, 2-16:1) + phosphatidylcholine (1-18:1, 2-16:1) ⇌ triglyceride (1-16:1, 2-16:1, 3-16:1) + 1-acylglycerophosphocholine (18:1) | cytoplasm | - | LRO1 | -
r_2951: PC (1-18:1, 2-16:1) diacylglycerol (1-16:0, 2-16:1) acyltransferase, ER membrane | diglyceride (1-16:0, 2-16:1) + phosphatidylcholine (1-18:1, 2-16:1) ⇌ triglyceride (1-16:0, 2-16:1, 3-16:1) + 1-acylglycerophosphocholine (18:1) | cytoplasm | - | LRO1 | -
r_2884: PE (1-16:0, 2-16:1) diacylglycerol (1-16:0, 2-16:1) acyltransferase, ER membrane | diglyceride (1-16:0, 2-16:1) + phosphatidylethanolamine (1-16:0, 2-16:1) ⇌ triglyceride (1-16:0, 2-16:1, 3-16:1) + 1-acylglycerophosphoethanolamine (16:0) | cytoplasm | - | LRO1 | -
r_2885: PE (1-16:1, 2-16:1) diacylglycerol (1-16:0, 2-16:1) acyltransferase, ER membrane | diglyceride (1-16:0, 2-16:1) + phosphatidylethanolamine (1-16:1, 2-16:1) ⇌ triglyceride (1-16:0, 2-16:1, 3-16:1) + 1-acylglycerophosphoethanolamine (16:1) | cytoplasm | - | LRO1 | -
r_2886: PE (1-18:0, 2-16:1) diacylglycerol (1-16:0, 2-16:1) acyltransferase, ER membrane | diglyceride (1-16:0, 2-16:1) + phosphatidylethanolamine (1-18:0, 2-16:1) ⇌ triglyceride (1-16:0, 2-16:1, 3-16:1) + 1-acylglycerophosphoethanolamine (18:0) | cytoplasm | - | LRO1 | -
r_2887: PE (1-18:1, 2-16:1) diacylglycerol (1-16:0, 2-16:1) acyltransferase, ER membrane | diglyceride (1-16:0, 2-16:1) + phosphatidylethanolamine (1-18:1, 2-16:1) ⇌ triglyceride (1-16:0, 2-16:1, 3-16:1) + 1-acylglycerophosphoethanolamine (18:1) | cytoplasm | - | LRO1 | -
r_2948: PC (1-16:0, 2-16:1) diacylglycerol (1-16:0, 2-16:1) acyltransferase, ER membrane | diglyceride (1-16:0, 2-16:1) + phosphatidylcholine (1-16:0, 2-16:1) ⇌ triglyceride (1-16:0, 2-16:1, 3-16:1) + 1-acylglycerophosphocholine (16:0) | cytoplasm | - | LRO1 | -
r_2949: PC (1-16:1, 2-16:1) diacylglycerol (1-16:0, 2-16:1) acyltransferase, ER membrane | diglyceride (1-16:0, 2-16:1) + phosphatidylcholine (1-16:1, 2-16:1) ⇌ triglyceride (1-16:0, 2-16:1, 3-16:1) + 1-acylglycerophosphocholine (16:1) | cytoplasm | - | LRO1 | -
r_2950: PC (1-18:0, 2-16:1) diacylglycerol (1-16:0, 2-16:1) acyltransferase, ER membrane | diglyceride (1-16:0, 2-16:1) + phosphatidylcholine (1-18:0, 2-16:1) ⇌ triglyceride (1-16:0, 2-16:1, 3-16:1) + 1-acylglycerophosphocholine (18:0) | cytoplasm | - | LRO1 | -
r_2954: PC (1-18:0, 2-18:1) diacylglycerol (1-16:0, 2-16:1) acyltransferase, ER membrane | diglyceride (1-16:0, 2-16:1) + phosphatidylcholine (1-18:0, 2-18:1) ⇌ triglyceride (1-16:0, 2-16:1, 3-18:1) + 1-acylglycerophosphocholine (18:0) | cytoplasm | - | LRO1 | -
r_2888: PE (1-16:0, 2-18:1) diacylglycerol (1-16:0, 2-16:1) acyltransferase, ER membrane | diglyceride (1-16:0, 2-16:1) + phosphatidylethanolamine (1-16:0, 2-18:1) ⇌ triglyceride (1-16:0, 2-16:1, 3-18:1) + 1-acylglycerophosphoethanolamine (16:0) | cytoplasm | - | LRO1 | -
r_2889: PE (1-16:1, 2-18:1) diacylglycerol (1-16:0, 2-16:1) acyltransferase, ER membrane | diglyceride (1-16:0, 2-16:1) + phosphatidylethanolamine (1-16:1, 2-18:1) ⇌ triglyceride (1-16:0, 2-16:1, 3-18:1) + 1-acylglycerophosphoethanolamine (16:1) | cytoplasm | - | LRO1 | -
r_2890: PE (1-18:0, 2-18:1) diacylglycerol (1-16:0, 2-16:1) acyltransferase, ER membrane | diglyceride (1-16:0, 2-16:1) + phosphatidylethanolamine (1-18:0, 2-18:1) ⇌ triglyceride (1-16:0, 2-16:1, 3-18:1) + 1-acylglycerophosphoethanolamine (18:0) | cytoplasm | - | LRO1 | -
r_2891: PE (1-18:1, 2-18:1) diacylglycerol (1-16:0, 2-16:1) acyltransferase, ER membrane | diglyceride (1-16:0, 2-16:1) + phosphatidylethanolamine (1-18:1, 2-18:1) ⇌ triglyceride (1-16:0, 2-16:1, 3-18:1) + 1-acylglycerophosphoethanolamine (18:1) | cytoplasm | - | LRO1 | -
r_2952: PC (1-16:0, 2-18:1) diacylglycerol (1-16:0, 2-16:1) acyltransferase, ER membrane | diglyceride (1-16:0, 2-16:1) + phosphatidylcholine (1-16:0, 2-18:1) ⇌ triglyceride (1-16:0, 2-16:1, 3-18:1) + 1-acylglycerophosphocholine (16:0) | cytoplasm | - | LRO1 | -
r_2953: PC (1-16:1, 2-18:1) diacylglycerol (1-16:0, 2-16:1) acyltransferase, ER membrane | diglyceride (1-16:0, 2-16:1) + phosphatidylcholine (1-16:1, 2-18:1) ⇌ triglyceride (1-16:0, 2-16:1, 3-18:1) + 1-acylglycerophosphocholine (16:1) | cytoplasm | - | LRO1 | -
r_2955: PC (1-18:1, 2-18:1) diacylglycerol (1-16:0, 2-16:1) acyltransferase, ER membrane | diglyceride (1-16:0, 2-16:1) + phosphatidylcholine (1-18:1, 2-18:1) ⇌ triglyceride (1-16:0, 2-16:1, 3-18:1) + 1-acylglycerophosphocholine (18:1) | cytoplasm | - | LRO1 | -
r_2963: PC (1-18:1, 2-18:1) diacylglycerol (1-16:1, 2-16:1) acyltransferase, ER membrane | diglyceride (1-16:1, 2-16:1) + phosphatidylcholine (1-18:1, 2-18:1) ⇌ triglyceride (1-16:1, 2-16:1, 3-18:1) + 1-acylglycerophosphocholine (18:1) | cytoplasm | - | LRO1 | -
r_2896: PE (1-16:0, 2-18:1) diacylglycerol (1-16:1, 2-16:1) acyltransferase, ER membrane | diglyceride (1-16:1, 2-16:1) + phosphatidylethanolamine (1-16:0, 2-18:1) ⇌ triglyceride (1-16:1, 2-16:1, 3-18:1) + 1-acylglycerophosphoethanolamine (16:0) | cytoplasm | - | LRO1 | -
r_2897: PE (1-16:1, 2-18:1) diacylglycerol (1-16:1, 2-16:1) acyltransferase, ER membrane | diglyceride (1-16:1, 2-16:1) + phosphatidylethanolamine (1-16:1, 2-18:1) ⇌ triglyceride (1-16:1, 2-16:1, 3-18:1) + 1-acylglycerophosphoethanolamine (16:1) | cytoplasm | - | LRO1 | -
r_2898: PE (1-18:0, 2-18:1) diacylglycerol (1-16:1, 2-16:1) acyltransferase, ER membrane | diglyceride (1-16:1, 2-16:1) + phosphatidylethanolamine (1-18:0, 2-18:1) ⇌ triglyceride (1-16:1, 2-16:1, 3-18:1) + 1-acylglycerophosphoethanolamine (18:0) | cytoplasm | - | LRO1 | -
r_2899: PE (1-18:1, 2-18:1) diacylglycerol (1-16:1, 2-16:1) acyltransferase, ER membrane | diglyceride (1-16:1, 2-16:1) + phosphatidylethanolamine (1-18:1, 2-18:1) ⇌ triglyceride (1-16:1, 2-16:1, 3-18:1) + 1-acylglycerophosphoethanolamine (18:1) | cytoplasm | - | LRO1 | -
r_2960: PC (1-16:0, 2-18:1) diacylglycerol (1-16:1, 2-16:1) acyltransferase, ER membrane | diglyceride (1-16:1, 2-16:1) + phosphatidylcholine (1-16:0, 2-18:1) ⇌ triglyceride (1-16:1, 2-16:1, 3-18:1) + 1-acylglycerophosphocholine (16:0) | cytoplasm | - | LRO1 | -
r_2961: PC (1-16:1, 2-18:1) diacylglycerol (1-16:1, 2-16:1) acyltransferase, ER membrane | diglyceride (1-16:1, 2-16:1) + phosphatidylcholine (1-16:1, 2-18:1) ⇌ triglyceride (1-16:1, 2-16:1, 3-18:1) + 1-acylglycerophosphocholine (16:1) | cytoplasm | - | LRO1 | -
r_2962: PC (1-18:0, 2-18:1) diacylglycerol (1-16:1, 2-16:1) acyltransferase, ER membrane | diglyceride (1-16:1, 2-16:1) + phosphatidylcholine (1-18:0, 2-18:1) ⇌ triglyceride (1-16:1, 2-16:1, 3-18:1) + 1-acylglycerophosphocholine (18:0) | cytoplasm | - | LRO1 | -
r_2966: PC (1-18:0, 2-16:1) diacylglycerol (1-18:0, 2-16:1) acyltransferase, ER membrane | diglyceride (1-18:0, 2-16:1) + phosphatidylcholine (1-18:0, 2-16:1) ⇌ triglyceride (1-18:0, 2-16:1, 3-16:1) + 1-acylglycerophosphocholine (18:0) | cytoplasm | - | LRO1 | -
r_2900: PE (1-16:0, 2-16:1) diacylglycerol (1-18:0, 2-16:1) acyltransferase, ER membrane | diglyceride (1-18:0, 2-16:1) + phosphatidylethanolamine (1-16:0, 2-16:1) ⇌ triglyceride (1-18:0, 2-16:1, 3-16:1) + 1-acylglycerophosphoethanolamine (16:0) | cytoplasm | - | LRO1 | -
r_2901: PE (1-16:1, 2-16:1) diacylglycerol (1-18:0, 2-16:1) acyltransferase, ER membrane | diglyceride (1-18:0, 2-16:1) + phosphatidylethanolamine (1-16:1, 2-16:1) ⇌ triglyceride (1-18:0, 2-16:1, 3-16:1) + 1-acylglycerophosphoethanolamine (16:1) | cytoplasm | - | LRO1 | -
r_2902: PE (1-18:0, 2-16:1) diacylglycerol (1-18:0, 2-16:1) acyltransferase, ER membrane | diglyceride (1-18:0, 2-16:1) + phosphatidylethanolamine (1-18:0, 2-16:1) ⇌ triglyceride (1-18:0, 2-16:1, 3-16:1) + 1-acylglycerophosphoethanolamine (18:0) | cytoplasm | - | LRO1 | -
r_2903: PE (1-18:1, 2-16:1) diacylglycerol (1-18:0, 2-16:1) acyltransferase, ER membrane | diglyceride (1-18:0, 2-16:1) + phosphatidylethanolamine (1-18:1, 2-16:1) ⇌ triglyceride (1-18:0, 2-16:1, 3-16:1) + 1-acylglycerophosphoethanolamine (18:1) | cytoplasm | - | LRO1 | -
r_2964: PC (1-16:0, 2-16:1) diacylglycerol (1-18:0, 2-16:1) acyltransferase, ER membrane | diglyceride (1-18:0, 2-16:1) + phosphatidylcholine (1-16:0, 2-16:1) ⇌ triglyceride (1-18:0, 2-16:1, 3-16:1) + 1-acylglycerophosphocholine (16:0) | cytoplasm | - | LRO1 | -
r_2965: PC (1-16:1, 2-16:1) diacylglycerol (1-18:0, 2-16:1) acyltransferase, ER membrane | diglyceride (1-18:0, 2-16:1) + phosphatidylcholine (1-16:1, 2-16:1) ⇌ triglyceride (1-18:0, 2-16:1, 3-16:1) + 1-acylglycerophosphocholine (16:1) | cytoplasm | - | LRO1 | -
r_2967: PC (1-18:1, 2-16:1) diacylglycerol (1-18:0, 2-16:1) acyltransferase, ER membrane | diglyceride (1-18:0, 2-16:1) + phosphatidylcholine (1-18:1, 2-16:1) ⇌ triglyceride (1-18:0, 2-16:1, 3-16:1) + 1-acylglycerophosphocholine (18:1) | cytoplasm | - | LRO1 | -
r_2971: PC (1-18:1, 2-18:1) diacylglycerol (1-18:0, 2-16:1) acyltransferase, ER membrane | diglyceride (1-18:0, 2-16:1) + phosphatidylcholine (1-18:1, 2-18:1) ⇌ triglyceride (1-18:0, 2-16:1, 3-18:1) + 1-acylglycerophosphocholine (18:1) | cytoplasm | - | LRO1 | -
r_2904: PE (1-16:0, 2-18:1) diacylglycerol (1-18:0, 2-16:1) acyltransferase, ER membrane | diglyceride (1-18:0, 2-16:1) + phosphatidylethanolamine (1-16:0, 2-18:1) ⇌ triglyceride (1-18:0, 2-16:1, 3-18:1) + 1-acylglycerophosphoethanolamine (16:0) | cytoplasm | - | LRO1 | -
r_2905: PE (1-16:1, 2-18:1) diacylglycerol (1-18:0, 2-16:1) acyltransferase, ER membrane | diglyceride (1-18:0, 2-16:1) + phosphatidylethanolamine (1-16:1, 2-18:1) ⇌ triglyceride (1-18:0, 2-16:1, 3-18:1) + 1-acylglycerophosphoethanolamine (16:1) | cytoplasm | - | LRO1 | -
r_2906: PE (1-18:0, 2-18:1) diacylglycerol (1-18:0, 2-16:1) acyltransferase, ER membrane | diglyceride (1-18:0, 2-16:1) + phosphatidylethanolamine (1-18:0, 2-18:1) ⇌ triglyceride (1-18:0, 2-16:1, 3-18:1) + 1-acylglycerophosphoethanolamine (18:0) | cytoplasm | - | LRO1 | -
r_2907: PE (1-18:1, 2-18:1) diacylglycerol (1-18:0, 2-16:1) acyltransferase, ER membrane | diglyceride (1-18:0, 2-16:1) + phosphatidylethanolamine (1-18:1, 2-18:1) ⇌ triglyceride (1-18:0, 2-16:1, 3-18:1) + 1-acylglycerophosphoethanolamine (18:1) | cytoplasm | - | LRO1 | -
r_2968: PC (1-16:0, 2-18:1) diacylglycerol (1-18:0, 2-16:1) acyltransferase, ER membrane | diglyceride (1-18:0, 2-16:1) + phosphatidylcholine (1-16:0, 2-18:1) ⇌ triglyceride (1-18:0, 2-16:1, 3-18:1) + 1-acylglycerophosphocholine (16:0) | cytoplasm | - | LRO1 | -
r_2969: PC (1-16:1, 2-18:1) diacylglycerol (1-18:0, 2-16:1) acyltransferase, ER membrane | diglyceride (1-18:0, 2-16:1) + phosphatidylcholine (1-16:1, 2-18:1) ⇌ triglyceride (1-18:0, 2-16:1, 3-18:1) + 1-acylglycerophosphocholine (16:1) | cytoplasm | - | LRO1 | -
r_2970: PC (1-18:0, 2-18:1) diacylglycerol (1-18:0, 2-16:1) acyltransferase, ER membrane | diglyceride (1-18:0, 2-16:1) + phosphatidylcholine (1-18:0, 2-18:1) ⇌ triglyceride (1-18:0, 2-16:1, 3-18:1) + 1-acylglycerophosphocholine (18:0) | cytoplasm | - | LRO1 | -
r_2974: PC (1-18:0, 2-16:1) diacylglycerol (1-18:1, 2-16:1) acyltransferase, ER membrane | diglyceride (1-18:1, 2-16:1) + phosphatidylcholine (1-18:0, 2-16:1) ⇌ triglyceride (1-18:1, 2-16:1, 3-16:1) + 1-acylglycerophosphocholine (18:0) | cytoplasm | - | LRO1 | -
r_2908: PE (1-16:0, 2-16:1) diacylglycerol (1-18:1, 2-16:1) acyltransferase, ER membrane | diglyceride (1-18:1, 2-16:1) + phosphatidylethanolamine (1-16:0, 2-16:1) ⇌ triglyceride (1-18:1, 2-16:1, 3-16:1) + 1-acylglycerophosphoethanolamine (16:0) | cytoplasm | - | LRO1 | -
r_2909: PE (1-16:1, 2-16:1) diacylglycerol (1-18:1, 2-16:1) acyltransferase, ER membrane | diglyceride (1-18:1, 2-16:1) + phosphatidylethanolamine (1-16:1, 2-16:1) ⇌ triglyceride (1-18:1, 2-16:1, 3-16:1) + 1-acylglycerophosphoethanolamine (16:1) | cytoplasm | - | LRO1 | -
r_2910: PE (1-18:0, 2-16:1) diacylglycerol (1-18:1, 2-16:1) acyltransferase, ER membrane | diglyceride (1-18:1, 2-16:1) + phosphatidylethanolamine (1-18:0, 2-16:1) ⇌ triglyceride (1-18:1, 2-16:1, 3-16:1) + 1-acylglycerophosphoethanolamine (18:0) | cytoplasm | - | LRO1 | -
r_2911: PE (1-18:1, 2-16:1) diacylglycerol (1-18:1, 2-16:1) acyltransferase, ER membrane | diglyceride (1-18:1, 2-16:1) + phosphatidylethanolamine (1-18:1, 2-16:1) ⇌ triglyceride (1-18:1, 2-16:1, 3-16:1) + 1-acylglycerophosphoethanolamine (18:1) | cytoplasm | - | LRO1 | -
r_2972: PC (1-16:0, 2-16:1) diacylglycerol (1-18:1, 2-16:1) acyltransferase, ER membrane | diglyceride (1-18:1, 2-16:1) + phosphatidylcholine (1-16:0, 2-16:1) ⇌ triglyceride (1-18:1, 2-16:1, 3-16:1) + 1-acylglycerophosphocholine (16:0) | cytoplasm | - | LRO1 | -
r_2973: PC (1-16:1, 2-16:1) diacylglycerol (1-18:1, 2-16:1) acyltransferase, ER membrane | diglyceride (1-18:1, 2-16:1) + phosphatidylcholine (1-16:1, 2-16:1) ⇌ triglyceride (1-18:1, 2-16:1, 3-16:1) + 1-acylglycerophosphocholine (16:1) | cytoplasm | - | LRO1 | -
r_2975: PC (1-18:1, 2-16:1) diacylglycerol (1-18:1, 2-16:1) acyltransferase, ER membrane | diglyceride (1-18:1, 2-16:1) + phosphatidylcholine (1-18:1, 2-16:1) ⇌ triglyceride (1-18:1, 2-16:1, 3-16:1) + 1-acylglycerophosphocholine (18:1) | cytoplasm | - | LRO1 | -
r_2979: PC (1-18:1, 2-18:1) diacylglycerol (1-18:1, 2-16:1) acyltransferase, ER membrane | diglyceride (1-18:1, 2-16:1) + phosphatidylcholine (1-18:1, 2-18:1) ⇌ triglyceride (1-18:1, 2-16:1, 3-18:1) + 1-acylglycerophosphocholine (18:1) | cytoplasm | - | LRO1 | -
r_2912: PE (1-16:0, 2-18:1) diacylglycerol (1-18:1, 2-16:1) acyltransferase, ER membrane | diglyceride (1-18:1, 2-16:1) + phosphatidylethanolamine (1-16:0, 2-18:1) ⇌ triglyceride (1-18:1, 2-16:1, 3-18:1) + 1-acylglycerophosphoethanolamine (16:0) | cytoplasm | - | LRO1 | -
r_2913: PE (1-16:1, 2-18:1) diacylglycerol (1-18:1, 2-16:1) acyltransferase, ER membrane | diglyceride (1-18:1, 2-16:1) + phosphatidylethanolamine (1-16:1, 2-18:1) ⇌ triglyceride (1-18:1, 2-16:1, 3-18:1) + 1-acylglycerophosphoethanolamine (16:1) | cytoplasm | - | LRO1 | -
r_2914: PE (1-18:0, 2-18:1) diacylglycerol (1-18:1, 2-16:1) acyltransferase, ER membrane | diglyceride (1-18:1, 2-16:1) + phosphatidylethanolamine (1-18:0, 2-18:1) ⇌ triglyceride (1-18:1, 2-16:1, 3-18:1) + 1-acylglycerophosphoethanolamine (18:0) | cytoplasm | - | LRO1 | -
r_2915: PE (1-18:1, 2-18:1) diacylglycerol (1-18:1, 2-16:1) acyltransferase, ER membrane | diglyceride (1-18:1, 2-16:1) + phosphatidylethanolamine (1-18:1, 2-18:1) ⇌ triglyceride (1-18:1, 2-16:1, 3-18:1) + 1-acylglycerophosphoethanolamine (18:1) | cytoplasm | - | LRO1 | -
r_2976: PC (1-16:0, 2-18:1) diacylglycerol (1-18:1, 2-16:1) acyltransferase, ER membrane | diglyceride (1-18:1, 2-16:1) + phosphatidylcholine (1-16:0, 2-18:1) ⇌ triglyceride (1-18:1, 2-16:1, 3-18:1) + 1-acylglycerophosphocholine (16:0) | cytoplasm | - | LRO1 | -
r_2977: PC (1-16:1, 2-18:1) diacylglycerol (1-18:1, 2-16:1) acyltransferase, ER membrane | diglyceride (1-18:1, 2-16:1) + phosphatidylcholine (1-16:1, 2-18:1) ⇌ triglyceride (1-18:1, 2-16:1, 3-18:1) + 1-acylglycerophosphocholine (16:1) | cytoplasm | - | LRO1 | -
r_2978: PC (1-18:0, 2-18:1) diacylglycerol (1-18:1, 2-16:1) acyltransferase, ER membrane | diglyceride (1-18:1, 2-16:1) + phosphatidylcholine (1-18:0, 2-18:1) ⇌ triglyceride (1-18:1, 2-16:1, 3-18:1) + 1-acylglycerophosphocholine (18:0) | cytoplasm | - | LRO1 | -
r_2982: PC (1-18:0, 2-16:1) diacylglycerol (1-16:0, 2-18:1) acyltransferase, ER membrane | diglyceride (1-16:0, 2-18:1) + phosphatidylcholine (1-18:0, 2-16:1) ⇌ triglyceride (1-16:0, 2-18:1, 3-16:1) + 1-acylglycerophosphocholine (18:0) | cytoplasm | - | LRO1 | -
r_2916: PE (1-16:0, 2-16:1) diacylglycerol (1-16:0, 2-18:1) acyltransferase, ER membrane | diglyceride (1-16:0, 2-18:1) + phosphatidylethanolamine (1-16:0, 2-16:1) ⇌ triglyceride (1-16:0, 2-18:1, 3-16:1) + 1-acylglycerophosphoethanolamine (16:0) | cytoplasm | - | LRO1 | -
r_2917: PE (1-16:1, 2-16:1) diacylglycerol (1-16:0, 2-18:1) acyltransferase, ER membrane | diglyceride (1-16:0, 2-18:1) + phosphatidylethanolamine (1-16:1, 2-16:1) ⇌ triglyceride (1-16:0, 2-18:1, 3-16:1) + 1-acylglycerophosphoethanolamine (16:1) | cytoplasm | - | LRO1 | -
r_2918: PE (1-18:0, 2-16:1) diacylglycerol (1-16:0, 2-18:1) acyltransferase, ER membrane | diglyceride (1-16:0, 2-18:1) + phosphatidylethanolamine (1-18:0, 2-16:1) ⇌ triglyceride (1-16:0, 2-18:1, 3-16:1) + 1-acylglycerophosphoethanolamine (18:0) | cytoplasm | - | LRO1 | -
r_2919: PE (1-18:1, 2-16:1) diacylglycerol (1-16:0, 2-18:1) acyltransferase, ER membrane | diglyceride (1-16:0, 2-18:1) + phosphatidylethanolamine (1-18:1, 2-16:1) ⇌ triglyceride (1-16:0, 2-18:1, 3-16:1) + 1-acylglycerophosphoethanolamine (18:1) | cytoplasm | - | LRO1 | -
r_2980: PC (1-16:0, 2-16:1) diacylglycerol (1-16:0, 2-18:1) acyltransferase, ER membrane | diglyceride (1-16:0, 2-18:1) + phosphatidylcholine (1-16:0, 2-16:1) ⇌ triglyceride (1-16:0, 2-18:1, 3-16:1) + 1-acylglycerophosphocholine (16:0) | cytoplasm | - | LRO1 | -
r_2981: PC (1-16:1, 2-16:1) diacylglycerol (1-16:0, 2-18:1) acyltransferase, ER membrane | diglyceride (1-16:0, 2-18:1) + phosphatidylcholine (1-16:1, 2-16:1) ⇌ triglyceride (1-16:0, 2-18:1, 3-16:1) + 1-acylglycerophosphocholine (16:1) | cytoplasm | - | LRO1 | -
r_2983: PC (1-18:1, 2-16:1) diacylglycerol (1-16:0, 2-18:1) acyltransferase, ER membrane | diglyceride (1-16:0, 2-18:1) + phosphatidylcholine (1-18:1, 2-16:1) ⇌ triglyceride (1-16:0, 2-18:1, 3-16:1) + 1-acylglycerophosphocholine (18:1) | cytoplasm | - | LRO1 | -